MetaCyc:superoxide radicals degradation in an organism or community that the file does not name
Subsystem of Model Exported from COBRA Toolbox (emilpaulitz/PCM), a genome-scale metabolic model of an organism or community that the file does not name. It holds 3 reactions and 1 gene.

- 2 Hydrogen peroxide + 0.447799 prot_standard => 2 H2O, water + O2, oxygen in the chloroplast. hydrogen-peroxide:hydrogen-peroxide oxidoreductase (EC 1.11.1.21, 1.11.1.6), no gene assigned. Imported from aragem model, gpr from Uniprot
- O2, oxygen + Hydrogen peroxide + 5.09417e-05 prot_G00585 => 2 H+, proton + 2 Superoxide in the chloroplast. superoxide:superoxide oxidoreductase (reversible) (EC 1.15.1.1), encoded by ATTsu_0_2G27590.
- 2 H+, proton + 2 Superoxide + 5.09417e-05 prot_G00585 => O2, oxygen + Hydrogen peroxide in the chloroplast. superoxide:superoxide oxidoreductase (EC 1.15.1.1), encoded by ATTsu_0_2G27590.